Two-component system - Helicobacter pylori J99
KEGG pathway hpj02020
Organism: Helicobacter pylori J99 (Prokaryotes > Bacteria > Campylobacterota > Helicobacter)
Derived from the reference map by orthology, which does not show that the pathway is active here.
Class: Environmental Information Processing > Signal transduction

Two-component signal transduction systems enable bacteria to sense, respond, and adapt to changes in their environment or in their intracellular state. Each two-component system consists of a sensor protein-histidine kinase (HK) and a response regulator (RR). In the prototypical two-component pathway, the sensor HK phosphorylates its own conserved His residue in response to a signal(s) in the environment. Subsequently, the phosphoryl group of HK is transferred onto a specific Asp residue on the RR. The activated RR can then effect changes in cellular physiology, often by regulating gene expression. Two-component pathways thus often enable cells to sense and respond to stimuli by inducing changes in transcription.

Interactions and regulation (reference wiring, genes placed by orthology):
Acetoacetate is linked to jhp_0229 [atoS] (relation type not given).
The complex of cheA + jhp_0075 [mcp]/jhp_0091 [mcp]/jhp_0095 [mcp] + cheW activates cheY and cheV_1/cheV_2/cheV_3 by phosphorylation.

Genes:
htrA (jhp_0405): PROTEASE DO [K04771; EC 3.4.21.107]
jhp_1247: putative [K07796]
czcB_2 (jhp_1248): CATION EFFLUX SYSTEM PROTEIN [K07798]
czcA_2 (jhp_1249): CATION EFFLUX SYSTEM PROTEIN [K07787]
flaB (jhp_0107): flagellin B [K02406]
flaA (jhp_0548): FLAGELLIN A [K02406]
fliA (jhp_0392): RNA POLYMERASE SIGMA FACTOR (sigma 28) [K02405]
motA (jhp_0751): putative CHEMOTAXIS PROTEIN (MOTILITY PROTEIN A) [K02556]
dnaA (jhp_1417): CHROMOSOMAL REPLICATION INITIATOR PROTEIN [K02313]
csrA (jhp_1335): putative carbon storage regulator [K03563]
glnA (jhp_0461): GLUTAMINE SYNTHETASE [K01915; EC 6.3.1.2]
jhp_0229: putative histidine kinase sensor protein [K07710; EC 2.7.13.3]
atoE (jhp_0635): short-chain fatty acids transporter [K02106]
thl (jhp_0638): ACETYL-COA ACETYLTRANSFERASE [K00626; EC 2.3.1.9]
rpoN (jhp_0652): RNA POLYMERASE SIGMA-54 FACTOR [K03092]
hyaC (jhp_0576): Hydrogenase, cytochrome subunit [K03620]
jhp_0075: methyl-accepting chemotaxis protein (MCP) [K03406]
jhp_0091: methyl-accepting chemotaxis protein (MCP) [K03406]
jhp_0095: methyl-accepting chemotaxis protein (MCP) [K03406]
cheW (jhp_0990): histidine kinase - MCP coupling protein [K03408]
cheA (jhp_0989): histidine kinase [K03407; EC 2.7.13.3]
cheY (jhp_0358): response regulator [K03413]
cheV_1 (jhp_0017): putative chemotaxis protein [K03415]
cheV_2 (jhp_0559): putative chemotaxis protein [K03415]
cheV_3 (jhp_0988): putative chemotaxis protein [K03415]
petA (jhp_1459): Ubiquinol cytochrome c oxidoreductase, 2Fe-2S subunit [K00411; EC 7.1.1.8]
petB (jhp_1460): Ubiquinol cytochrome c oxidoreductase, cytochrome b subunit [K00412]
petC (jhp_1461): Ubiquinol cytochrome c oxidoreductase, cytochrome c1 subunit [K00413]
jhp_1148: PERIPLASMIC CYTOCHROME C-553 [K08738]
fixN (jhp_0132): Cytochrome oxidase (CBB3-TYPE) [K00404; EC 7.1.1.9]
fixO (jhp_0133): Cytochrome oxidase (CBB3-TYPE) [K00405]
fixQ (jhp_0134): putative Cytochrome oxidase (CBB3-TYPE) [K00407]
fixP (jhp_0135): Cytochrome oxidase (CBB3-TYPE) [K00406]
jhp_0552: putative [K12340]
jhp_1382: putative [K12340]
